Purine catabolism in Helicobacter pylori HPAG1
Subsystem of AGORA2 Helicobacter pylori HPAG1, a genome-scale metabolic model of Helicobacter pylori HPAG1, version 2.01. It holds 10 reactions and 11 genes.
Reactions are grouped by the subsystem they have in other AGORA2 strains.

- 5-Hydroxyisourate + H2O ⇌ 5-Hydroxy-2-oxo-4-ureido-2,5-dihydro-1H-imidazole-5-carboxylate + H+ in the cytoplasm. 5-Hydroxyisourate amidohydrolase, encoded by HPAG1_RS02860 or HPAG1_RS01390 or WP_000406717.1 or WP_000924906.1.
- Nebularine + phosphate ⇌ Purine + alpha-D-Ribose 1-phosphate in the cytoplasm. Purine nucleoside:orthophosphate ribosyltransferase, encoded by WP_000187684.1 or WP_000725426.1.
- Guanosine + phosphate ⇌ Guanine + alpha-D-Ribose 1-phosphate in the cytoplasm. Purine-Nucleoside Phosphorylase (Guanosine) (EC 2.4.2.1, 2.4.2.15), encoded by HPAG1_RS05660 or WP_000725426.1 or WP_000187684.1 or WP_000404104.1.
- Deoxyguanosine + phosphate ⇌ 2-Deoxy-D-ribose 1-phosphate + Guanine in the cytoplasm. Purine-Nucleoside Phosphorylase (Deoxyguanosine) (EC 2.4.2.1, 2.4.2.4), encoded by HPAG1_RS05660 or WP_000187684.1 or WP_000725426.1.
- 2-deoxyadenosine + phosphate ⇌ 2-Deoxy-D-ribose 1-phosphate + Adenine in the cytoplasm. Purine-Nucleoside Phosphorylase (Deoxyadenosine) (EC 2.4.2.1), encoded by HPAG1_RS05660 or WP_000187684.1 or WP_000725426.1.
- Deoxyinosine + phosphate ⇌ 2-Deoxy-D-ribose 1-phosphate + Hypoxanthine in the cytoplasm. Purine-Nucleoside Phosphorylase (Deoxyinosine) (EC 2.4.2.1, 2.4.2.4), encoded by HPAG1_RS05660 or WP_000725426.1 or WP_000187684.1.
- Inosine + phosphate ⇌ Hypoxanthine + alpha-D-Ribose 1-phosphate in the cytoplasm. Purine-Nucleoside Phosphorylase (Inosine) (EC 2.4.2.1, 2.4.2.15), encoded by HPAG1_RS05660 or WP_000187684.1 or WP_000725426.1 or WP_000404104.1.
- 5-Ureido-4-imidazole carboxylate + H2O + 2 H+ ⇌ 4-Amino-5-imidazolecarboxylic acid + CO2 + Ammonium in the cytoplasm. 5-Ureido-4-imidazole carboxylate hydrolase, encoded by WP_000827282.1 or HPAG1_RS00260.
- H2O + Ureidoglycine ⇌ Ammonium + (-)-Ureidoglycolate in the cytoplasm. Ureidoglycine aminohydrolase (EC 3.5.3.26), encoded by HPAG1_RS00260 or WP_000827282.1.
- Diphosphate + Xanthosine 5-phosphate ⇌ 5-Phospho-alpha-D-ribose 1-diphosphate + Xanthine in the cytoplasm. Xanthine phosphoribosyltransferase, reversible (EC 2.4.2.22, 2.4.2.8), encoded by HPAG1_RS03625.